# beta-Alanine metabolism - Sulfolobus acidocaldarius Ron12/I
KEGG pathway sacr00410
Organism: Sulfolobus acidocaldarius Ron12/I (Prokaryotes > Archaea > Thermoproteota > Sulfolobus)
Projected from a reference pathway through KEGG orthologs, so not all of it need apply to this organism.
Only part of this genome's gene assignments is listed here.
Class: Metabolism > Metabolism of other amino acids

## Reactions
Propenoyl-CoA <=> 3-Hydroxypropionyl-CoA. 3-Hydroxypropionyl-CoA <=> Propenoyl-CoA + H2O (R03045, EC 4.2.1.17). Catalysed by enoyl-CoA hydratase: SacRon12I_11390.
beta-Alanine <=> 3-Oxopropanoate. beta-Alanine + 2-Oxoglutarate <=> 3-Oxopropanoate + L-Glutamate (R00908, EC 2.6.1.19). Catalysed by 4-aminobutyrate aminotransferase: SacRon12I_04975.
3-Ureidopropionate <=> beta-Alanine. 3-Ureidopropionate + H2O <=> beta-Alanine + CO2 + Ammonia (R00905, EC 3.5.1.6). Catalysed by beta-ureidopropionase / N-carbamoyl-L-amino-acid hydrolase: SacRon12I_10630.
3-Aminopropanal => beta-Alanine. 3-Aminopropanal + NAD+ + H2O <=> beta-Alanine + NADH + H+ (R00904, EC 1.2.1.3). Catalysed by aldehyde dehydrogenase (NAD+): SacRon12I_09100.
4-Aminobutyraldehyde => 4-Aminobutanoate. 4-Aminobutyraldehyde + NAD+ + H2O <=> 4-Aminobutanoate + NADH + H+ (R02549, EC 1.2.1.3). Catalysed by aldehyde dehydrogenase (NAD+): SacRon12I_09100.
1,3-Diaminopropane => 3-Aminopropanal. 1,3-Diaminopropane + Oxygen + H2O <=> 3-Aminopropanal + Ammonia + Hydrogen peroxide (R03139, EC 1.4.3.21). Catalysed by primary-amine oxidase: tynA (SacRon12I_10875).
